One subsystem of Eramosum.tcds.top3.gramPosN.cim8.manual (NoraBeier/cAAMsGEMs_of_SIHUMIx), a genome-scale metabolic model of an organism or community that the file does not name: 6 reactions and 9 genes.
The model file names no subsystems; reactions are grouped by the subsystem or pathway that their identifiers have in BiGG, VMH, KEGG or MetaCyc, so a group may be only a fragment of its pathway.

reaction | equation | compartment | EC | gene rule | PMID
Glutaminase | L-Glutamine + H2O -> L-Glutamate + Ammonium | cytosol | 1.4.1.13, 1.4.7.1, 3.5.1.2, 3.5.1.38, 4.3.3.6, 6.3.4.2, 6.3.5.2, 6.3.5.4, 6.3.5.5 | lcl_CP036346_1_prot_QMW74687_1_1618 or lcl_CP036346_1_prot_QMW75607_1_2564 or lcl_CP036346_1_prot_QMW75608_1_2565 or lcl_CP036346_1_prot_QMW75679_1_2637 | -
Glutamate dehydrogenase (NADP) | L-Glutamate + H2O + NADP+ <-> 2-Oxoglutarate + H+ + NADPH + Ammonium | cytosol | 1.4.1.13, 1.4.1.3, 1.4.1.4 | lcl_CP036346_1_prot_QMW74857_1_1797 | -
Glutamate synthase  NADH2 | 2-Oxoglutarate + L-Glutamine + H+ + NADH -> 2 L-Glutamate + NAD+ | cytosol | 1.4.1.14 | lcl_CP036346_1_prot_QMW75679_1_2637 or (lcl_CP036346_1_prot_QMW75714_1_2672 and lcl_CP036346_1_prot_QMW75715_1_2673) | -
Glutamate synthase (NADPH) | 2-Oxoglutarate + L-Glutamine + H+ + NADPH -> 2 L-Glutamate + NADP+ | cytosol | 1.4.1.13 | lcl_CP036346_1_prot_QMW75679_1_2637 or lcl_CP036346_1_prot_QMW75715_1_2673 | -
Glutaminase | L-Glutamine + H2O -> L-Glutamate + Ammonium | periplasm | 1.4.1.13, 1.4.7.1, 3.5.1.2, 3.5.1.38, 4.3.3.6, 6.3.4.2, 6.3.5.2, 6.3.5.4, 6.3.5.5 | lcl_CP036346_1_prot_QMW74348_1_1264 | -
UDP N acetylglucosamine diphosphorylase | N-Acetyl-D-glucosamine 1-phosphate + H+ + UTP <-> Diphosphate + UDP-N-acetyl-D-galactosamine | cytosol | 2.7.7.23 | lcl_CP036346_1_prot_QMW73322_1_191 | -

Genes: lcl_CP036346_1_prot_QMW74857_1_1797, lcl_CP036346_1_prot_QMW74687_1_1618, lcl_CP036346_1_prot_QMW75607_1_2564, lcl_CP036346_1_prot_QMW75608_1_2565, lcl_CP036346_1_prot_QMW75679_1_2637, lcl_CP036346_1_prot_QMW74348_1_1264, lcl_CP036346_1_prot_QMW75714_1_2672, lcl_CP036346_1_prot_QMW75715_1_2673, lcl_CP036346_1_prot_QMW73322_1_191

Subsystem: Glutamate metabolism